De Novo Triacylglycerol Biosynthesis TG(21:0/22:0/20:0) (PW160072)

Organism: Bos taurus
Category: Metabolic
Propagated by homology from PW027333

Summary:
A triglyceride (TG, triacylglycerol, TAG, or triacylglyceride) is an ester derived from glycerol and three fatty acids. Triglycerides are the main constituents of body fat in humans and other animals, as well as vegetable fat. They are also present in the blood to enable the bidirectional transference of adipose fat and blood glucose from the liver, and are a major component of human skin oils. (Wikipedia) De novo biosynthesis of triglycerides is also known as the phosphatidic acid pathway, and it is mainly associated with the liver and adipose tissue. All membrane-localized enzymes are coloured dark green in the image. First, dihydroxyacetone phosphate (or glycerone phosphate) from glycolysis is used by the cytosolic enzyme glycerol-3-phosphate dehydrogenase [NAD(+)] to synthesize sn-glycerol 3-phosphate. Second, the mitochondrial outer membrane enzyme glycerol-3-phosphate acyltransferase esterifies an acyl-group to the sn-1 position of sn-glycerol 3-phosphate to form 1-acyl-sn-glycerol 3-phosphate (lysophosphatidic acid or LPA). The next three steps are localized to the endoplasmic reticulum membrane. The enzyme 1-acyl-sn-glycerol-3-phosphate acyltransferase converts LPA into phosphatidic acid (1,2-diacyl-sn-glycerol 3-phosphate) by esterifying an acyl-group to the sn-2 position of the glycerol backbone. Next, magnesium-dependent phosphatidate phosphatase catalyzes the conversion of phosphatidic acid into diacylglycerol. Last, the enzyme diacylglycerol O-acyltransferase synthesizes triacylglycerol from diacylglycerol and a fatty acyl-CoA.

Reactions among these elements:
1. Dihydroxyacetone phosphate + NADH => Glycerol 3-phosphate + NAD; catalyst: Glycerol-3-phosphate dehydrogenase [NAD(+)], cytoplasmic (GPD1)
2. Heneicosanoyl-CoA + Glycerol 3-phosphate => Coenzyme A + LysoPA(21:0/0:0); catalyst: Glycerol-3-phosphate acyltransferase (GNPAT)
3. LysoPA(21:0/0:0) + Docosanoyl-CoA => Coenzyme A + PA(21:0/22:0); catalyst: 1-Acyl-sn-glycerol-3-phosphate acyltransferase (AGPAT1)
4. PA(21:0/22:0) + Water => DG(21:0/22:0/0:0) + Phosphate; catalyst: Phosphatidate phosphatase
5. DG(21:0/22:0/0:0) + Eicosanoyl-CoA => TG(21:0/22:0/20:0) + Coenzyme A; catalyst: Diacylglycerol O-acyltransferase

Proteins:
Glycerol-3-phosphate dehydrogenase [NAD(+)], cytoplasmic (GPD1, Q5EA88)

Metabolites:
Coenzyme A; DG(21:0/22:0/0:0); Dihydroxyacetone phosphate; Docosanoyl-CoA; Eicosanoyl-CoA; Glycerol 3-phosphate; Heneicosanoyl-CoA; Hydrogen Ion; LysoPA(21:0/0:0); NAD; NADH; PA(21:0/22:0); Phosphate; TG(21:0/22:0/20:0); Water